One subsystem of AGORA2 Clostridium beijerinckii NCIMB 8052, a genome-scale metabolic model of Clostridium beijerinckii NCIMB 8052, version 2.01: 8 reactions and 14 genes.

- 4-Aminobutanoate + 2-Oxoglutarate -> L-glutamate + Succinic semialdehyde in the cytosol. 4-aminobutyrate transaminase (EC 2.6.1.19), no gene assigned.
- ATP + L-glutamate + Ammonium -> ADP + L-glutamine + proton + hydrogenphosphate in the cytosol. Glutamine Synthetase (EC 6.3.1.2), encoded by 290402.41.4367_18.peg or 290402.41.458_19.peg.
- 2 L-glutamate + Nicotinamide adenine dinucleotide phosphate <-> 2-Oxoglutarate + L-glutamine + proton + Nicotinamide adenine dinucleotide phosphate - reduced in the cytosol. L-Glutamate:NADP+ oxidoreductase (transaminating) (EC 1.4.1.13), encoded by (g.689.peg.3462 or g.689.peg.1771 or g.689.peg.479) and g.689.peg.3187.
- 2-Oxoglutarate + D-alanine <-> D-Glutamate + Pyruvate in the cytosol. D-alanine transaminase (EC 2.6.1.21), encoded by g.689.peg.2257.
- D-Glutamate <-> L-glutamate in the cytosol. glutamate racemase (EC 5.1.1.3), encoded by 290402.41.32.peg or 290402.41.3734.peg.
- L-glutamate + proton -> 4-Aminobutanoate + Carbon dioxide in the cytosol. Glutamate Decarboxylase (EC 4.1.1.15), encoded by g.689.peg.3617.
- 2-Oxoglutarate + L-glutamine + proton + Nicotinamide adenine dinucleotide - reduced -> 2 L-glutamate + Nicotinamide adenine dinucleotide in the cytosol. glutamate synthase (NADH2) (EC 1.4.1.13), encoded by 290402.41.4364_2.peg or 290402.41.4365_1.peg.
- 2-Oxoglutarate + L-glutamine + proton + Nicotinamide adenine dinucleotide phosphate - reduced -> 2 L-glutamate + Nicotinamide adenine dinucleotide phosphate in the cytosol. glutamate synthase (NADPH) (EC 1.4.1.13), encoded by 290402.34.peg.4123 or 290402.34.peg.4124.

Subsystem: Glutamate metabolism